4-hydroxybenzoate biosynthesis III (plants) in an organism or community that the file does not name
Subsystem of C_beijerinckii_791 (DriesClose/Validation-PaRMMoSaHN), a genome-scale metabolic model of an organism or community that the file does not name. It holds 39 reactions and 6 genes.

1. Succinyl-CoA:acetyl-CoA C-acyltransferase (rxn00598_c0), EC 2.3.1.9, 2.3.1.16
   CoA + 3-Oxoadipyl-CoA => Acetyl-CoA + Succinyl-CoA  (cytosol)
   Genes: HFBJIN_02335 or HFBJIN_18645

2. acetyl-CoA:propanoyl-CoA 2-C-acetyltransferase (rxn00676_c0), EC 2.3.1.9, 2.3.1.16
   Acetyl-CoA + Propionyl-CoA <=> CoA + 2-Methylacetoacetyl-CoA  (cytosol)
   Genes: HFBJIN_02335 or HFBJIN_18645

3. butanoyl-CoA:acetyl-CoA C-butanoyltransferase (rxn00874_c0), EC 2.3.1.9, 2.3.1.16
   Acetyl-CoA + Butyryl-CoA <=> CoA + 3-Oxohexanoyl-CoA  (cytosol)
   Genes: HFBJIN_02335 or HFBJIN_18645

4. (S)-Hydroxyhexanoyl-CoA:NAD+ oxidoreductase (rxn03249_c0), EC 1.1.1.35
   NAD + (S)-Hydroxyhexanoyl-CoA <=> H+ + NADH + 3-Oxohexanoyl-CoA  (cytosol)
   Genes: HFBJIN_01740 or HFBJIN_05825 or HFBJIN_19555

5. Octanoyl-CoA:acetyl-CoA C-acyltransferase (rxn02680_c0), EC 2.3.1.9, 2.3.1.16
   Acetyl-CoA + Octanoyl-CoA <=> CoA + 3-Oxodecanoyl-CoA  (cytosol)
   Genes: HFBJIN_02335 or HFBJIN_18645

6. (S)-Hydroxydecanoyl-CoA:NAD+ oxidoreductase (rxn03244_c0), EC 1.1.1.35
   NAD + (S)-Hydroxydecanoyl-CoA <=> H+ + NADH + 3-Oxodecanoyl-CoA  (cytosol)
   Genes: HFBJIN_01740 or HFBJIN_05825 or HFBJIN_19555

7. myristoyl-CoA:acetylCoA C-myristoyltransferase (rxn02804_c0), EC 2.3.1.9, 2.3.1.16
   Acetyl-CoA + Myristoyl-CoA <=> CoA + 3-Oxopalmitoyl-CoA  (cytosol)
   Genes: HFBJIN_02335 or HFBJIN_18645

8. (S)-3-Hydroxyhexadecanoyl-CoA:NAD+ oxidoreductase (rxn03239_c0), EC 1.1.1.35
   NAD + (S)-3-Hydroxyhexadecanoyl-CoA <=> H+ + NADH + 3-Oxopalmitoyl-CoA  (cytosol)
   Genes: HFBJIN_01740 or HFBJIN_05825 or HFBJIN_19555

9. Decanoyl-CoA:acetyl-CoA C-acyltransferase (rxn03243_c0), EC 2.3.1.9, 2.3.1.16
   Acetyl-CoA + Decanoyl-CoA <=> CoA + 3-Oxododecanoyl-CoA  (cytosol)
   Genes: HFBJIN_02335 or HFBJIN_18645

10. (S)-3-Hydroxydodecanoyl-CoA:NAD+ oxidoreductase (rxn03242_c0), EC 1.1.1.35
   NAD + (S)-3-Hydroxydodecanoyl-CoA <=> H+ + NADH + 3-Oxododecanoyl-CoA  (cytosol)
   Genes: HFBJIN_01740 or HFBJIN_05825 or HFBJIN_19555

11. Hexanoyl-CoA:acetyl-CoA C-acyltransferase (rxn03248_c0), EC 2.3.1.9, 2.3.1.16
   Acetyl-CoA + Hexanoyl-CoA <=> CoA + 3-Oxooctanoyl-CoA  (cytosol)
   Genes: HFBJIN_02335 or HFBJIN_18645

12. (S)-Hydroxyoctanoyl-CoA:NAD+ oxidoreductase (rxn03246_c0), EC 1.1.1.35
   NAD + (S)-Hydroxyoctanoyl-CoA <=> H+ + NADH + 3-Oxooctanoyl-CoA  (cytosol)
   Genes: HFBJIN_01740 or HFBJIN_05825 or HFBJIN_19555

13. rxn03796 (rxn03796_c0), EC 2.3.1.9, 2.3.1.16
   CoA + Benzoyl acetyl-CoA <=> H+ + Acetyl-CoA + Benzoyl-CoA  (cytosol)
   Genes: HFBJIN_02335 or HFBJIN_18645

14. Acyl-CoA:acetyl-CoA C-acyltransferase (rxn05831_c0), EC 2.3.1.9, 2.3.1.16
   Acetyl-CoA + Acyl-CoA <=> CoA + 3-Oxoacyl-CoA  (cytosol)
   Genes: HFBJIN_02335 or HFBJIN_18645

15. (3S)-3-Hydroxyacyl-CoA:NAD+ oxidoreductase (rxn06037_c0), EC 1.1.1.35
   NAD + (S)-3-Hydroxyacyl-CoA <=> H+ + NADH + 3-Oxoacyl-CoA  (cytosol)
   Genes: HFBJIN_01740 or HFBJIN_05825 or HFBJIN_19555

16. Lauroyl-CoA:acetyl-CoA C-acyltransferase (rxn06510_c0), EC 2.3.1.9, 2.3.1.16
   Acetyl-CoA + Lauroyl-CoA <=> CoA + 3-Oxotetradecanoyl-CoA  (cytosol)
   Genes: HFBJIN_02335 or HFBJIN_18645

17. (S)-3-Hydroxytetradecanoyl-CoA:NAD+ oxidoreductase (rxn06777_c0), EC 1.1.1.35
   H+ + NADH + 3-Oxotetradecanoyl-CoA => NAD + (S)-3-Hydroxytetradecanoyl-CoA  (cytosol)
   Genes: HFBJIN_01740 or HFBJIN_05825 or HFBJIN_19555

18. rxn07681 (rxn07681_c0), EC 2.3.1.9, 2.3.1.16
   Acetyl-CoA + OPC6-CoA <=> CoA + 3-Oxo-OPC8-CoA  (cytosol)
   Genes: HFBJIN_02335 or HFBJIN_18645

19. rxn07680 (rxn07680_c0), EC 1.1.1.35
   NAD + 3-Hydroxy-OPC8-CoA <=> H+ + NADH + 3-Oxo-OPC8-CoA  (cytosol)
   Genes: HFBJIN_01740 or HFBJIN_05825 or HFBJIN_19555

20. rxn07685 (rxn07685_c0), EC 2.3.1.9, 2.3.1.16
   Acetyl-CoA + OPC4-CoA <=> CoA + 3-Oxo-OPC6-CoA  (cytosol)
   Genes: HFBJIN_02335 or HFBJIN_18645

21. rxn07684 (rxn07684_c0), EC 1.1.1.35
   NAD + 3-Hydroxy-OPC6-CoA <=> H+ + NADH + 3-Oxo-OPC6-CoA  (cytosol)
   Genes: HFBJIN_01740 or HFBJIN_05825 or HFBJIN_19555

22. rxn07689 (rxn07689_c0), EC 2.3.1.9, 2.3.1.16
   Acetyl-CoA + (+)-7-Isojasmonic acid CoA <=> CoA + 3-Oxo-OPC4-CoA  (cytosol)
   Genes: HFBJIN_02335 or HFBJIN_18645

23. rxn07688 (rxn07688_c0), EC 1.1.1.35
   NAD + 3-Hydroxy-OPC4-CoA <=> H+ + NADH + 3-Oxo-OPC4-CoA  (cytosol)
   Genes: HFBJIN_01740 or HFBJIN_05825 or HFBJIN_19555

24. rxn07727 (rxn07727_c0), EC 2.3.1.9, 2.3.1.16
   Acetyl-CoA + (4Z,7Z,10Z,13Z,16Z,19Z)-Docosahexaenoyl-CoA <=> CoA + (6Z,9Z,12Z,15Z,18Z,21Z)-3-Oxotetracosahexa-6,9,12,15,18,21-enoyl-CoA  (cytosol)
   Genes: HFBJIN_02335 or HFBJIN_18645

25. rxn07743 (rxn07743_c0), EC 2.3.1.9, 2.3.1.16
   Acetyl-CoA + (4Z,7Z,10Z,13Z,16Z)-Docosapentaenoyl-CoA <=> CoA + (6Z,9Z,12Z,15Z,18Z)-3-Oxotetracosapenta-6,9,12,15,18-enoyl-CoA  (cytosol)
   Genes: HFBJIN_02335 or HFBJIN_18645

26. 7-methyl-3-oxo-6-octenoyl-CoA:acetyl-CoA C-acyltransferase (rxn07880_c0), EC 2.3.1.9, 2.3.1.16
   CoA + 7-Methyl-3-oxo-6-octenoyl-CoA <=> Acetyl-CoA + 5-Methylhex-4-enoyl-CoA  (cytosol)
   Genes: HFBJIN_02335 or HFBJIN_18645

27. 3-methylcrotonyl-CoA:acetyl-CoA C-acyltransferase (rxn07884_c0), EC 2.3.1.9, 2.3.1.16
   CoA + 5-Methyl-3-oxo-4-hexenoyl-CoA <=> H+ + Acetyl-CoA + Dimethylacryloyl-CoA  (cytosol)
   Genes: HFBJIN_02335 or HFBJIN_18645

28. (S)-3-Hydroxybutanoyl-CoA:NAD+ oxidoreductase (rxn01451_c0), EC 1.1.1.35
   NAD + (S)-3-Hydroxybutyryl-CoA <=> H+ + NADH + Acetoacetyl-CoA  (cytosol)
   Genes: HFBJIN_01740 or HFBJIN_19555

29. Ferulate:CoA ligase (AMP-forming) (rxn01571_c0), EC 6.2.1.34
   ATP + CoA + Ferulate => PPi + H+ + AMP + Feruloyl-CoA  (cytosol)
   Genes: HFBJIN_10905

30. 3alpha,7alpha,24-trihydroxy-5beta-cholestanoyl-CoA:NAD+ oxidoreductase (rxn03287_c0), EC 1.1.1.35
   NAD + 3alpha,7alpha,24-Trihydroxy-5beta-cholestanoyl-CoA <=> H+ + NADH + 3alpha,7alpha-Dihydroxy-5beta-24-oxocholestanoyl-CoA  (cytosol)
   Genes: HFBJIN_01740 or HFBJIN_19555

31. acetyl-CoA C-acyltransferase, putative / 3-ketoacyl-CoA thiolase, putative (rxn03288_c0), EC 2.3.1.9, 2.3.1.16
   CoA + 3alpha,7alpha-Dihydroxy-5beta-24-oxocholestanoyl-CoA => Propionyl-CoA + Chenodeoxyglycocholoyl-CoA  (cytosol)
   Genes: HFBJIN_02335 or HFBJIN_18645

32. 3alpha,7alpha,12alpha,24-tetrahydroxy-5beta-cholestanoyl-CoA:NAD+ oxidoreductase (rxn03289_c0), EC 1.1.1.35
   NAD + 3alpha,7alpha,12alpha,24-Tetrahydroxy-5beta-cholestanoyl-CoA <=> H+ + NADH + 3alpha,7alpha,12alpha-Trihydroxy-5beta-24-oxocholestanoyl-CoA  (cytosol)
   Genes: HFBJIN_01740 or HFBJIN_19555

33. 3alpha,7alpha,12alpha,24-tetrahydroxy-5beta-cholestanoyl-CoA:NAD+ oxidoreductase (rxn15495_c0), EC 1.1.1.35
   NAD + (24R,25R)-3alpha,7alpha,12alpha,24-Tetrahydroxy-5beta-cholestan-26- oyl-CoA <=> H+ + NADH + 3alpha,7alpha,12alpha-Trihydroxy-5beta-24-oxocholestanoyl-CoA  (cytosol)
   Genes: HFBJIN_01740 or HFBJIN_19555

34. (3S)-3-Hydroxyacyl-CoA:NAD+ oxidoreductase (rxn03860_c0), EC 1.1.1.35
   NAD + (Hydroxymethylphenyl)succinyl-CoA <=> H+ + NADH + Benzoylsuccinyl-CoA  (cytosol)
   Genes: HFBJIN_01740 or HFBJIN_19555

35. (S)-3-hydroxyacyl-CoA:NAD+ oxidoreductase (rxn04750_c0), EC 1.1.1.35
   H+ + NADH + 3-Oxoadipyl-CoA => NAD + (3S)-3-Hydroxyadipyl-CoA  (cytosol)
   Genes: HFBJIN_01740 or HFBJIN_19555

36. 3-hydroxy-5-methylhex-4-enoyl-CoA:NAD+ oxidoreductase (rxn07883_c0), EC 1.1.1.35
   NAD + 3-Hydroxy-5-methylhex-4-enoyl-CoA <=> H+ + NADH + 5-Methyl-3-oxo-4-hexenoyl-CoA  (cytosol)
   Genes: HFBJIN_01740 or HFBJIN_19555

37. 3-hydroxyacyl-CoA dehydrogenase (3-oxooctadecanoyl-CoA) (rxn08700_c0), EC 1.1.1.35
   NAD + (S)-3-Hydroxyoctadecanoyl-CoA => H+ + NADH + 3-Oxostearoyl-CoA  (cytosol)
   Genes: HFBJIN_01740 or HFBJIN_19555

38. 3-ketoacyl-CoA thiolase (rxn08767_c0), EC 2.3.1.9, 2.3.1.16
   CoA + 3-Oxostearoyl-CoA => H+ + Acetyl-CoA + Palmitoyl-CoA  (cytosol)
   Genes: HFBJIN_02335 or HFBJIN_18645

39. 3-Hydroxy-2-methylpropanoate:NAD+ oxidoreductase (rxn15510_c0), EC 1.1.1.35
   NAD + (2R)-3-hydroxy-2-methylpropanoate <=> H+ + NADH + (2S)-2-methyl-3-oxopropanoate  (cytosol)
   Genes: HFBJIN_01740 or HFBJIN_19555

Genes: HFBJIN_02335, HFBJIN_18645, HFBJIN_01740, HFBJIN_19555, HFBJIN_10905, HFBJIN_05825